L-isoleucine biosynthesis III in Stanieria cyanosphaera
Subsystem of Stanieria-Cyanosphaera (paromita98/RECONSTRUCTION-OF-GENOME-SCALE-METABOLIC-MODEL), a genome-scale metabolic model of Stanieria cyanosphaera. It holds 21 reactions and 5 genes.

1. L-Leucine:2-oxoglutarate aminotransferase, EC 2.6.1.42
   2-Oxoglutarate + L-Leucine <-> L-Glutamate + 4MOP  (cytosol)
   Genes: NC_019748_1_2667299_2668189

2. L-Valine:2-oxoglutarate aminotransferase, EC 2.6.1.42
   2-Oxoglutarate + L-Valine <-> L-Glutamate + 3-Methyl-2-oxobutanoate  (cytosol)
   Genes: NC_019748_1_2667299_2668189

3. L-Isoleucine:2-oxoglutarate aminotransferase, EC 2.6.1.42
   2-Oxoglutarate + L-Isoleucine <-> L-Glutamate + 3MOP  (cytosol)
   Genes: NC_019748_1_2667299_2668189

4. (R)-2,3-Dihydroxy-3-methylbutanoate:NADP+ oxidoreductase (isomerizing), EC 1.1.1.86, 1.1.1.89
   NADP + (2R)-2,3-dihydroxy-3-methylbutanoate <-> H+ + NADPH + (2S)-2-hydroxy-2-methyl-3-oxobutanoate  (cytosol)
   Genes: NC_019748_1_3684921_3683935

5. (S)-2-Acetolactate pyruvate-lyase (carboxylating), EC 2.2.1.6, 4.1.3.18
   TPP + (2S)-2-hydroxy-2-methyl-3-oxobutanoate <-> Pyruvate + 2-Hydroxyethyl-ThPP  (cytosol)
   Genes: NC_019748_1_4818398_4820080 or NC_019748_1_751709_750123

6. pyruvate:pyruvate acetaldehydetransferase (decarboxylating), EC 2.2.1.6, 4.1.3.18
   H+ + 2 Pyruvate -> CO2 + ALCTT  (cytosol)
   Genes: NC_019748_1_4818398_4820080 or NC_019748_1_751709_750123

7. 2-Acetolactate pyruvate-lyase (carboxylating), EC 2.2.1.6, 4.1.3.18
   ALCTT + TPP <-> Pyruvate + 2-Hydroxyethyl-ThPP  (cytosol)
   Genes: NC_019748_1_4818398_4820080 or NC_019748_1_751709_750123

8. pyruvate:thiamin diphosphate acetaldehydetransferase (decarboxylating), EC 2.2.1.6, 4.1.3.18
   H+ + Pyruvate + TPP -> CO2 + 2-Hydroxyethyl-ThPP  (cytosol)
   Genes: NC_019748_1_4818398_4820080 or NC_019748_1_751709_750123

9. (S)-2-Aceto-2-hydroxybutanoate pyruvate-lyase (carboxylating), EC 2.2.1.6, 4.1.3.18
   2-Hydroxyethyl-ThPP + 2-Oxobutyrate <-> TPP + 2-Aceto-2-hydroxybutanoate  (cytosol)
   Genes: NC_019748_1_4818398_4820080 or NC_019748_1_751709_750123

10. (S)-2-Aceto-2-hydroxybutanoate:NADP+ oxidoreductase (isomerizing), EC 1.1.1.86, 1.1.1.89
   2-Aceto-2-hydroxybutanoate <-> (R)-3-Hydroxy-3-methyl-2-oxopentanoate  (cytosol)
   Genes: NC_019748_1_3684921_3683935

11. (R)-2,3-Dihydroxy-3-methylpentanoate:NADP+ oxidoreductase (isomerizing), EC 1.1.1.86, 1.1.1.89
   NADP + 2,3-Dihydroxy-3-methylvalerate <-> H+ + NADPH + (R)-3-Hydroxy-3-methyl-2-oxopentanoate  (cytosol)
   Genes: NC_019748_1_3684921_3683935

12. ketol-acid reductoisomerase (2-Acetolactate), EC 1.1.1.86, 1.1.1.89
   H+ + NADPH + 2-Aceto-2-hydroxybutanoate <-> NADP + 2,3-Dihydroxy-3-methylvalerate  (cytosol)
   Genes: NC_019748_1_3684921_3683935

13. (R)-2,3-Dihydroxy-3-methylpentanoate hydro-lyase, EC 4.2.1.9
   2,3-Dihydroxy-3-methylvalerate -> H2O + 3MOP  (cytosol)
   Genes: NC_019748_1_2882904_2881231

14. dihydroxy-acid dehydratase (2,3-dihydroxy-3-methylpentanoate), EC 4.2.1.9
   2,3-Dihydroxy-3-methylvalerate -> H2O + (R)-2-Oxo-3-methylpentanoate  (cytosol)
   Genes: NC_019748_1_2882904_2881231

15. pyruvate:2-oxobutanoate acetaldehydetransferase (decarboxylating), EC 2.2.1.6, 4.1.3.18
   H+ + Pyruvate + 2-Oxobutyrate -> CO2 + 2-Aceto-2-hydroxybutanoate  (cytosol)
   Genes: NC_019748_1_4818398_4820080 or NC_019748_1_751709_750123

16. pyruvate:pyruvate acetaldehydetransferase (decarboxylating), EC 2.2.1.6, 4.1.3.18
   H+ + 2 Pyruvate -> CO2 + (2S)-2-hydroxy-2-methyl-3-oxobutanoate  (cytosol)
   Genes: NC_019748_1_4818398_4820080 or NC_019748_1_751709_750123

17. (S)-2-Acetolactate methylmutase, EC 1.1.1.86, 1.1.1.89
   (2S)-2-hydroxy-2-methyl-3-oxobutanoate <-> 2-Oxo-3-hydroxyisovalerate  (cytosol)
   Genes: NC_019748_1_3684921_3683935

18. (R)-2,3-Dihydroxy-3-methylbutanoate:NADP+ oxidoreductase (isomerizing), EC 1.1.1.86, 1.1.1.89
   NADP + 2,3-Dihydroxy-isovalerate <-> H+ + NADPH + 2-Oxo-3-hydroxyisovalerate  (cytosol)
   Genes: NC_019748_1_3684921_3683935

19. 2,3-Dihydroxy-3-methylbutanoate:NADP+ oxidoreductase (isomerizing), EC 1.1.1.86, 1.1.1.89
   H+ + ALCTT + NADPH -> NADP + 2,3-Dihydroxy-isovalerate  (cytosol)
   Genes: NC_019748_1_3684921_3683935

20. 2,3-Dihydroxy-3-methylbutanoate hydro-lyase, EC 4.2.1.9
   2,3-Dihydroxy-isovalerate -> H2O + 3-Methyl-2-oxobutanoate  (cytosol)
   Genes: NC_019748_1_2882904_2881231

21. (R)-2,3-Dihydroxy-3-methylbutanoate hydro-lyase, EC 4.2.1.9
   (2R)-2,3-dihydroxy-3-methylbutanoate -> H2O + 3-Methyl-2-oxobutanoate  (cytosol)
   Genes: NC_019748_1_2882904_2881231

Genes: NC_019748_1_4818398_4820080, NC_019748_1_751709_750123, NC_019748_1_2667299_2668189, NC_019748_1_2882904_2881231, NC_019748_1_3684921_3683935